Path2Models BMID000000141034: Vitamin B6 metabolism
Organism: Desulfitobacterium hafniense (strain DCB-2 / DSM 10664)
16 reactions and 14 genes.
The model assigns no subsystems; reactions are grouped by the KEGG pathway of their KEGG reaction, so a group may be only a fragment of its pathway. Arrows are two-way because the pipeline did not curate directions.

- H(+) + pyridoxamine 5'-phosphate(1-) + ADP <-> ATP + pyridoxaminium(1+) in the intracellular. ATP:pyridoxal 5'-phosphotransferase (EC 2.7.1.35), encoded by Dhaf_2653.
- H2O + pyridoxamine 5'-phosphate(1-) <-> pyridoxaminium(1+) + phosphate in the intracellular. pyridoxamine-5'-phosphate phosphohydrolase (EC 3.1.3.74), encoded by Dhaf_2653.
- H(+) + pyridoxine 5'-phosphate(2-) + ADP <-> ATP + pyridoxine in the intracellular. ATP:pyridoxine 5'-phosphotransferase (EC 2.7.1.-, 2.7.1.35), encoded by Dhaf_2653.
- H2O + pyridoxine 5'-phosphate(2-) <-> pyridoxine + phosphate in the intracellular. pyridoxine-5'-phosphate phosphohydrolase (EC 3.1.3.74), encoded by Dhaf_2653.
- H(+) + 2 H2O + pyridoxine 5'-phosphate(2-) + phosphate <-> 3-ammonio-2-oxopropyl phosphate(1-) + 1-deoxy-D-xylulose 5-phosphate(2-) in the intracellular. pyridoxine 5'-phosphate synthase (EC 2.6.99.2), no gene assigned.
- 2 H(+) + (2S)-2-amino-3-oxo-4-(phosphonatooxy)butanoate <-> 3-ammonio-2-oxopropyl phosphate(1-) + CO(2) in the intracellular. R07406 (EC 1.1.1.262), no gene assigned.
- dioxygen + pyridoxine 5'-phosphate(2-) <-> pyridoxal 5'-phosphate + hydrogen peroxide in the intracellular. Pyridoxine 5-phosphate:oxygen oxidoreductase (EC 1.4.3.5), no gene assigned.
- H(+) + pyridoxal 5'-phosphate + 3 H2O + L-glutamate + phosphate <-> D-ribulose 5-phosphate(2-) + L-glutamine zwitterion + D-glyceraldehyde 3-phosphate in the intracellular. Pyridoxal 5-phosphate synthase (EC 4.3.3.6), encoded by Dhaf_1078 or Dhaf_1077.
- H(+) + pyridoxal 5'-phosphate + ADP <-> ATP + pyridoxal in the intracellular. ATP:pyridoxal 5'-phosphotransferase (EC 2.7.1.35), encoded by Dhaf_2653.
- pyridoxal + phosphate <-> pyridoxal 5'-phosphate + H2O in the intracellular. pyridoxal-5'-phosphate phosphohydrolase (EC 3.1.3.74), encoded by Dhaf_2653.
- H2O + pyridoxamine 5'-phosphate(1-) + dioxygen <-> NH4(+) + pyridoxal 5'-phosphate + hydrogen peroxide in the intracellular. Pyridoxamine-5'-phosphate:oxygen oxidoreductase (deaminating) (EC 1.4.3.5), encoded by MetaCyc_GCV8_16_MONOMER or MetaCyc_GCV8_1764_MONOMER or MetaCyc_GCV8_2144_MONOMER or MetaCyc_GCV8_2351_MONOMER.
- H2O + 4-(phosphonooxy)-L-threonine <-> 4-hydroxy-L-threonine + phosphate in the intracellular. O-Phospho-4-hydroxy-L-threonine phospho-lyase (adding water) (EC 4.2.3.1), encoded by Dhaf_3053.
- 2 H(+) + NADH(2-) + (2S)-2-amino-3-oxo-4-(phosphonatooxy)butanoate <-> 4-(phosphonooxy)-L-threonine + NAD(+) in the intracellular. NAD-dependent threonine 4-phosphate dehydrogenase (EC 1.1.1.262), encoded by Dhaf_1967 or MetaCyc_GCV8_1992_MONOMER.
- H(+) + NADH(2-) + (R)-3-hydroxy-2-oxo-4-(phosphonatoooxy)butanoate <-> 4-O-phosphonato-D-erythronate(3-) + NAD(+) in the intracellular. 4-phospho-D-erythronate:NAD+ 2-oxidoreductase (EC 1.1.1.290), encoded by MetaCyc_GCV8_4663_MONOMER.
- H2O + D-erythrose 4-phosphate(2-) + NAD(+) <-> 2 H(+) + NADH(2-) + 4-O-phosphonato-D-erythronate(3-) in the intracellular. D-erythrose 4-phosphate:NAD+ oxidoreductase (EC 1.2.1.72), encoded by MetaCyc_GCV8_2700_MONOMER.
- 2-oxoglutarate + 4-(phosphonooxy)-L-threonine <-> (R)-3-hydroxy-2-oxo-4-(phosphonatoooxy)butanoate + L-glutamate in the intracellular. O-Phospho-4-hydroxy-L-threonine:2-oxoglutarate aminotransferase (EC 2.6.1.52), encoded by Dhaf_4579 or MetaCyc_GCV8_4664_MONOMER.

Genes: Dhaf_1078, Dhaf_1077, Dhaf_2653, Dhaf_3053, Dhaf_1967, MetaCyc_GCV8_1992_MONOMER, Dhaf_4579, MetaCyc_GCV8_4664_MONOMER, MetaCyc_GCV8_4663_MONOMER, MetaCyc_GCV8_2700_MONOMER, MetaCyc_GCV8_16_MONOMER, MetaCyc_GCV8_1764_MONOMER, MetaCyc_GCV8_2144_MONOMER, MetaCyc_GCV8_2351_MONOMER